GCF_042847175.1 (pascalaldo/bigg_models_data): Carbohydrates and related molecules
Organism: an organism or community that the file does not name
8 reactions and 6 genes.
The model file names no subsystems; reactions are grouped by the subsystem or pathway that their identifiers have in BiGG, VMH, KEGG or MetaCyc, so a group may be only a fragment of its pathway.

1. Beta glucosidase  cellobiose, EC 3.2.1.21, 3.2.1.74
   Cellobiose + H2O → 2 D-Glucose  (extracellular space)
   Genes: CLOINNGCF_042847175_03315 or CLOINNGCF_042847175_21530

2. Beta glucosidase  methyl alpha D glucoside, EC 3.2.1.21
   H2O + Alpha Methyl D glucoside → D-Glucose + Methanol  (extracellular space)
   Genes: CLOINNGCF_042847175_03315

3. Beta glucosidase, EC 3.2.1.21
   H2O + Beta Methylglucoside → D-Glucose + Methanol  (extracellular space)
   Genes: CLOINNGCF_042847175_03315

4. Glyoxalate carboligase, EC 4.1.1.47
   2 Glyoxylate + H+ → 2 Hydroxy 3 oxopropanoate + CO2  (cytosol)

5. 2 hydroxy 3 oxopropionate reductase  NAD, EC 1.1.1.60
   (R)-Glycerate + NAD+ ⇌ 2 Hydroxy 3 oxopropanoate + H+ + NADH  (cytosol)
   Genes: CLOINNGCF_042847175_20325

6. Inositol catabolic reactions  lumped
   2-Inosose + ATP → ADP + Dihydroxyacetone phosphate + 2 H+ + Malonate semialdehyde  (cytosol)
   Genes: CLOINNGCF_042847175_03300

7. B phosphoglucomutase, EC 5.4.2.6
   Beta D glucose 6 phosphate ⇌ Beta D Glucose 1 phosphate  (cytosol)
   Genes: CLOINNGCF_042847175_03350

8. Salicin 6 phosphate glucohydrolase, EC 3.2.1.86
   H2O + Salicin 6-phosphate → 2 Hydroxymethyl phenol + D-Glucose 6-phosphate  (cytosol)
   Genes: CLOINNGCF_042847175_03315 or CLOINNGCF_042847175_07240 or (CLOINNGCF_042847175_03315 and CLOINNGCF_042847175_07240)

Genes: CLOINNGCF_042847175_03315, CLOINNGCF_042847175_21530, CLOINNGCF_042847175_20325, CLOINNGCF_042847175_03300, CLOINNGCF_042847175_03350, CLOINNGCF_042847175_07240